A KEGG organism pathway
Organism: Bacillus amyloliquefaciens TA208 (Prokaryotes > Bacteria > Bacilli > Bacillus)
Projected from a reference pathway through KEGG orthologs, so not all of it need apply to this organism.

## Reactions
  L-Methionine => S-Adenosyl-L-methionine. Orthophosphate + Diphosphate + S-Adenosyl-L-methionine <=> ATP + L-Methionine + H2O (R00177, EC 2.5.1.6). Catalysed by S-adenosylmethionine synthetase: metK (BAMTA208_14965).
  3-Dehydroshikimate => 3,5-Dehydroshikimate. 3-Dehydroshikimate + NADP+ <=> 3,5-Dehydroshikimate + NADPH + H+ (R12885, EC 1.1.1.25). Catalysed by shikimate dehydrogenase: aroD (BAMTA208_13165).

This pathway is Biosynthesis of various plant secondary metabolites - Bacillus amyloliquefaciens TA208.
KEGG pathway baz00999
Class: Metabolism > Biosynthesis of other secondary metabolites
